AGORA2 Mycobacterium abscessus 4S 0206: Phenylalanine metabolism
Organism: Mycobacterium abscessus 4S 0206
21 reactions and 27 genes.
Reactions are grouped by the subsystem they have in other AGORA2 strains.

reaction | equation | compartment | EC | gene rule | PMID
3-hydroxycinnamate hydroxylase | 3-hydroxycinnamic acid + H+ + NADH + O2 => 2,3-dihydroxicinnamic acid + H2O + NAD+ | cytoplasm | 1.14.13.- | HJ80_RS11835 | -
2,3-dihydroxycinnamate 1,2-dioxygenase | 2,3-dihydroxicinnamic acid + O2 => H+ + 2-hydroxy-6-ketononatrienedioate | cytoplasm | 1.13.11.16 | HJ80_RS02695 | -
3-(3-hydroxy-phenyl)propionate hydroxylase | 3-(3-hydroxy-phenyl)propionate + H+ + NADH + O2 => 3-(2,3-Dihydroxyphenyl)propanoate + H2O + NAD+ | cytoplasm | 1.14.13.- | HJ80_RS11835 | -
2,3-dihydroxypheylpropionate 1,2-dioxygenase | 3-(2,3-Dihydroxyphenyl)propanoate + O2 => H+ + 2-Hydroxy-6-oxonona-2,4-diene-1,9-dioate | cytoplasm | 1.13.11.16 | HJ80_RS02695 | -
3-deoxy-D-arabino-heptulosonate 7-phosphate synthetase | D-Erythrose 4-phosphate + H2O + Phosphoenolpyruvate => 2-Dehydro-3-deoxy-D-arabino-heptonate 7-phosphate + phosphate | cytoplasm | 4.1.2.15 | HJ80_RS17515 and unknown genes | -
3-dehydroquinate synthase | 2-Dehydro-3-deoxy-D-arabino-heptonate 7-phosphate => 3-Dehydroquinate + phosphate | cytoplasm | 4.2.3.4 | HJ80_RS10570 | -
3-dehydroquinate dehydratase, irreversible | 3-Dehydroquinate => 3-Dehydroshikimate + H2O | cytoplasm | 4.2.1.10 | HJ80_RS10575 | -
shikimate dehydrogenase | 3-Dehydroshikimate + H+ + NADPH <=> NADP+ + Shikimate | cytoplasm | 1.1.1.25 | HJ80_RS10535 | -
shikimate kinase | ATP + Shikimate => ADP + H+ + Shikimate 5-phosphate | cytoplasm | 2.7.1.71 | 1001723.3.2550_1.peg | -
3-phosphoshikimate 1-carboxyvinyltransferase | Phosphoenolpyruvate + Shikimate 5-phosphate <=> 5-O-(1-Carboxyvinyl)-3-phosphoshikimate + phosphate | cytoplasm | 2.5.1.19 | 1001723.3.3348.peg | -
chorismate synthase | 5-O-(1-Carboxyvinyl)-3-phosphoshikimate => chorismate + phosphate | cytoplasm | 4.2.3.5 | 1001723.3.2551_9.peg | -
chorismate mutase | chorismate => Prephenate | cytoplasm | 5.4.99.5 | 1001723.3.287_10.peg | -
L-arogenate:2-oxoglutarate aminotransferase | L-Arogenate + Oxaloacetate <=> L-aspartate + Prephenate | cytoplasm | 2.6.1.57 | 1001723.3.113_21.peg or 1001723.3.1229_17.peg or 1001723.3.1767_21.peg or 1001723.3.1790_17.peg or 1001723.3.2379_20.peg or 1001723.3.3106_21.peg or 1001723.3.3360_21.peg or 1001723.3.4121_21.peg or 1001723.3.578_21.peg or 1001723.3.80_21.peg | -
prephenate dehydratase | H+ + Prephenate => CO2 + H2O + keto-phenylpyruvate | cytoplasm | 4.2.1.51 | 1001723.3.1702_13.peg | -
Phenylalanine Transaminase | 2-Oxoglutarate + L-phenylalanine <=> L-glutamate + keto-phenylpyruvate | cytoplasm | 2.6.1.1, 2.6.1.42, 2.6.1.5, 2.6.1.57, 2.6.1.58, 2.6.1.9 | 1001723.3.113_21.peg or 1001723.3.1229_17.peg or 1001723.3.1767_21.peg or 1001723.3.1790_17.peg or 1001723.3.2379_20.peg or 1001723.3.3106_21.peg or 1001723.3.3360_21.peg or 1001723.3.4121_21.peg or 1001723.3.578_21.peg or 1001723.3.80_21.peg | -
2,3-dihydroxycinnamate dehydrogenase | cis-3-(3-carboxyethenyl)-3,5-cyclohexadiene-1,2-diol + NAD+ => 2,3-dihydroxicinnamic acid + H+ + NADH | cytoplasm | 1.3.1.87 | HJ80_RS02730 | -
Melilotate 3-monooxygenase | H+ + Melilotate + NADH + O2 => 3-(2,3-Dihydroxyphenyl)propanoate + H2O + NAD+ | cytoplasm | 1.14.13.4 | HJ80_RS11835 | -
2-oxopent-4-enoate hydratase | H2O + 2-Oxopent-4-enoate => 4-Hydroxy-2-oxopentanoate | cytoplasm | 4.2.1.80 | HJ80_RS02690 or HJ80_RS12555 | -
4-hydroxy-2-oxopentanoate aldolase | 4-Hydroxy-2-oxopentanoate => Acetaldehyde + Pyruvate | cytoplasm | 4.1.3.39 | HJ80_RS12545 or HJ80_RS02680 | -
Phenylpropanoate Dioxygenase | H+ + NADH + O2 + Phenylpropanoate => cis-3-(3-carboxyethyl)-3,5-cyclohexadiene-1,2-diol + NAD+ | cytoplasm | 1.14.12.19 | unknown gene and HJ80_RS02710 | -
2,3-dihydroxyphenylpropionate dehydrogenase | cis-3-(3-carboxyethyl)-3,5-cyclohexadiene-1,2-diol + NAD+ => 3-(2,3-Dihydroxyphenyl)propanoate + H+ + NADH | cytoplasm | 1.3.1.87 | HJ80_RS02730 | -